One subsystem of testTissueModel (opencobra/cobratoolbox), a genome-scale metabolic model of Homo sapiens: 51 reactions and 68 genes.

reaction | equation | compartment | EC | gene rule | PMID
Acetylcholinesterase | Acetylcholine + H2O -> Acetate + Choline + H+ | extracellular space | 3.1.1.7 | (ACHE) or (ACHE) | -
alkyl glycerol phosphate reductase | 1-alkyldihydroxyacetone phosphate + H+ + NADPH -> 1-alkylglycerol 3-phosphate (homo sapiens) + NADP+ | cytosol | - | - | -
alkyl glycerol phosphate acyltransferase | R total 2 position + 1-alkylglycerol 3-phosphate (homo sapiens) + H+ -> 1-alkyl 2-acylglycerol 3-phosphate + H2O | cytosol | - | - | -
alkyl glycerol phosphate hydrolase | 1-alkyl 2-acylglycerol 3-phosphate + H2O -> 1-alkyl 2-acylglycerol + Phosphate | cytosol | - | - | -
alkyl acylglycerol phosphocholine transferase | 1-alkyl 2-acylglycerol + CDPcholine -> 1-alkyl 2-acylglycerol 3-phosphocholine + CMP + H2O + H+ | cytosol | - | - | -
phospholipase A2 | 1-alkyl 2-acylglycerol 3-phosphocholine + H2O -> R total 2 position + 1-alkyl 2-lysoglycerol 3-phosphocholine + H+ | cytosol | - | - | -
alkyl glycerol phosphocholine acetyl transferase | Acetyl-CoA + 1-alkyl 2-lysoglycerol 3-phosphocholine -> CoA + 1-alkyl 2-acteylglycerol 3-phosphocholine (homo sapiens) | cytosol | - | - | -
Platelet-activating factor acetylhydrolase | H2O + 1-alkyl 2-acteylglycerol 3-phosphocholine (homo sapiens) -> Acetate + 1-alkyl 2-lysoglycerol 3-phosphocholine + H+ | cytosol | 3.1.1.47 | (PAFAH2) or (PAFAH1B2 and PAFAH1B3) or (PAFAH1B2 and PAFAH1B3 and PAFAH1B1) | -
alkyl acylglycerol phosphoethanolamine transferase | 1-alkyl 2-acylglycerol + CDPethanolamine + H+ -> 1-alkyl 2-acylglycerol 3-phosphoethanolamine + CMP + H2O | cytosol | - | - | -
alkyl acyl glycerophosphoethanolamine desaturase | 1-alkyl 2-acylglycerol 3-phosphoethanolamine + H+ + NADPH + O2 -> 1-alkenyl 2-acylglycerol 3-phosphoethanolamine plasmalogen (homo sapiens) + 2 H2O + NADP+ | cytosol | - | - | -
alkylglycerone phosphate synthase | acyl-dihydroxyacetone phosphate + hydroxy alkyl chain -> R total + 1-alkyldihydroxyacetone phosphate + H+ | peroxisome | 2.5.1.26 | AGPS | -
Choline O-acetyltransferase | Acetyl-CoA + Choline <-> Acetylcholine + CoA | nucleus | 2.3.1.6 | (CHAT) or (CHAT) or (CHAT) or (CHAT) | -
choline-phosphate cytidylyltransferase | CTP + H+ + N-Trimethyl-2-aminoethylphosphonate -> CMP-N-trimethyl-2-aminoethylphosphonate + Diphosphate | cytosol | 2.7.7.15 | (PCYT1B) or (PCYT1A) | -
Diacylglycerol phosphate kinase (homo sapiens) | ATP + diacylglycerol (homo sapiens) <-> ADP + H+ + phosphatidic acid (homo sapiens) | cytosol | 2.7.1.107 | (DGKI) or (DGKB) or (DGKZ) or (DGKH) or (DGKG) or (DGKB) or (DGKZ) or (DGKD) or (DGKA) or (DGKH) or (DGKE) or (DGKZ) or (DGKB) or (DGKD) or (DGKQ) | -
phosphatidate cytidylyltransferase | CTP + H+ + phosphatidic acid (homo sapiens) -> CDP diacylglycerol (homo sapiens) + Diphosphate | cytosol | 2.7.7.41 | CDS1 | -
phosphatidylinositol synthase (Homo sapiens) | CDP diacylglycerol (homo sapiens) + myo-Inositol <-> CMP + H+ + phosphatidylinositol (homo sapiens) | cytosol | 2.7.8.11 | (CDIPT) or (CDIPT) | -
phosphatidylinositol 4-kinase | ATP + phosphatidylinositol (homo sapiens) -> ADP + H+ + 1-Phosphatidyl-1D-myo-inositol 4-phosphate (Homo sapiens) | cytosol | 2.7.1.67 | (PI4KB) or (PI4K2A) or (PI4KA) | -
phosphatidylinositol 4-phosphate 5-kinase | ATP + 1-Phosphatidyl-1D-myo-inositol 4-phosphate (Homo sapiens) -> ADP + H+ + phosphatidylinositol 4,5-bisphosphate (Homo sapiens) | cytosol | 2.7.1.68 | (PIKFYVE) or (PIP4K2B) or (PIKFYVE) or (PIP4K2C) or (PIP5K1A) or (PIP5K1C) or (PIP5K1B) or (PIP4K2B) or (PIP4K2A) or (PIKFYVE) | -
cardiolipin synthase (homo sapiens) | CDP diacylglycerol (homo sapiens) + phosphatidylglycerol (homo sapiens) -> cardiolipin (homo sapiens) + CMP + H+ | cytosol | - | CRLS1 | -
phosphatidyl-CMP: glycerophosphate phosphatidyltransferase | CDP diacylglycerol (homo sapiens) + Glycerol 3-phosphate -> CMP + H+ + phosphatidyl glycerol phosphate (homo sapiens) | cytosol | 2.7.8.11 | PGS1 | -
Phosphatidylglycerol phosphate phosphatase (homo sapiens) | H2O + phosphatidyl glycerol phosphate (homo sapiens) -> phosphatidylglycerol (homo sapiens) + Phosphate | cytosol | 3.1.3.27 | - | -
Diacylglycerol phosphate kinase (homo sapiens) | ATP + diacylglycerol (homo sapiens) <-> ADP + H+ + phosphatidic acid (homo sapiens) | nucleus | 2.7.1.107 | (DGKZ) or (DGKI) | -
ethanolamine-phosphate cytidylyltransferase | (2-Aminoethyl)phosphonate + CTP + H+ -> CMP-2-aminoethylphosphonate + Diphosphate | cytosol | 2.7.7.14 | PCYT2 | -
glycerol kinase | ATP + Glycerol -> ADP + Glycerol 3-phosphate + H+ | cytosol | 2.7.1.30 | (GK) or (GK2) or (GK) or (GK3) | -
glycerol-3-phosphate dehydrogenase (NAD) | Glycerol 3-phosphate + NAD+ <-> Dihydroxyacetone phosphate + H+ + NADH | cytosol | 1.1.1.94 | GPD1 | -
alkaline phosphatase | Dihydroxyacetone phosphate + H2O -> Dihydroxyacetone + Phosphate | cytosol | 3.1.3.1 | (ALPI) or (ALPG) or (ALPL) or (ALPP) | -
glycerol kinase | ATP + Glycerol -> ADP + Glycerol 3-phosphate + H+ | mitochondrion | 2.7.1.30 | (GK) or (GK2) or (GK) or (GK3) | -
Platelet-activating factor acetylhydrolase | H2O + 1-alkyl 2-acteylglycerol 3-phosphocholine (homo sapiens) -> Acetate + 1-alkyl 2-lysoglycerol 3-phosphocholine + H+ | extracellular space | 3.1.1.47 | PLA2G7 | -
choline phosphatase | H2O + Phosphatidylcholine (homo sapiens) -> Choline + H+ + phosphatidic acid (homo sapiens) | Golgi apparatus | 3.1.4.4 | PLD1 | -
phosphatidylethanolamine N-methyltransferase | 3 S-Adenosyl-L-methionine + phosphatidylethanolamine (homo sapiens) -> 3 S-Adenosyl-L-homocysteine + 3 H+ + Phosphatidylcholine (homo sapiens) | endoplasmic reticulum | 2.1.1.17 | (PEMT) or (PEMT) or (PEMT) | -
choline phosphatase | H2O + Phosphatidylcholine (homo sapiens) -> Choline + H+ + phosphatidic acid (homo sapiens) | endoplasmic reticulum | 3.1.4.4 | PLD1 | -
phospholipase A2 | H2O + Phosphatidylcholine (homo sapiens) -> R total 2 position + H+ + lysophosphatidylcholine (homo sapiens) | extracellular space | 3.1.1.4 | (PLA2G5) or (PLA2G1B) or (PLA2G12A) or (PLA2G2F) or (PLA2G2D) or (PLA2G2A) or (PLA2G10) or (PLA2G2E) | -
Phosphatidylserine decarboxylase | H+ + phosphatidylserine (homo sapiens) -> CO2 + phosphatidylethanolamine (homo sapiens) | mitochondrion | 4.1.1.65 | PISD | -
phosphatidylethanolamine N-methyltransferase | 3 S-Adenosyl-L-methionine + phosphatidylethanolamine (homo sapiens) -> 3 S-Adenosyl-L-homocysteine + 3 H+ + Phosphatidylcholine (homo sapiens) | mitochondrion | 2.1.1.17 | (PEMT) or (PEMT) or (PEMT) | -
choline phosphatase | H2O + Phosphatidylcholine (homo sapiens) -> Choline + H+ + phosphatidic acid (homo sapiens) | mitochondrion | 3.1.4.4 | PLD1 | -
phosphatidate cytidylyltransferase | CTP + H+ + phosphatidic acid (homo sapiens) -> CDP diacylglycerol (homo sapiens) + Diphosphate | mitochondrion | 2.7.7.41 | CDS2 | -
choline phosphotransferase | CDPcholine + diacylglycerol (homo sapiens) -> CMP + H+ + Phosphatidylcholine (homo sapiens) | cytosol | - | (CEPT1) or (CHPT1) | -
choline phosphatase | H2O + Phosphatidylcholine (homo sapiens) -> Choline + H+ + phosphatidic acid (homo sapiens) | cytosol | 3.1.4.4 | PLD2 | -
Choline O-acetyltransferase | Acetyl-CoA + Choline <-> Acetylcholine + CoA | cytosol | 2.3.1.6 | (CHAT) or (CHAT) or (CHAT) or (CHAT) | -
Choline kinase | ATP + Choline -> ADP + Choline phosphate + H+ | cytosol | 2.7.1.32 | (CHKB) or (CHKA) or (CHKB) or (CHKA) | -
choline phosphate phosphatase | Choline phosphate + H2O -> Choline + Phosphate | cytosol | 2.7.7.15 | PHOSPHO1 | -
Phosphatidylserine synthase homo sapiens | Phosphatidylcholine (homo sapiens) + L-Serine <-> Choline + phosphatidylserine (homo sapiens) | cytosol | 2.7.8.8 | PTDSS1 | -
Phosphatidylserine synthase homo sapiens | phosphatidylethanolamine (homo sapiens) + L-Serine <-> Ethanolamine + phosphatidylserine (homo sapiens) | cytosol | 2.7.8.8 | PTDSS2 | -
Ethanolamine kinase | ATP + Ethanolamine -> ADP + Ethanolamine phosphate + H+ | cytosol | 2.7.1.82 | (CHKA) or (ETNK1) or (CHKA) or (ETNK2) | -
ethanolamine phosphate phosphatase | Ethanolamine phosphate + H2O -> Ethanolamine + Phosphate | cytosol | 3.1.3.75 | PHOSPHO1 | -
phosphoethanolamine cytidyltransferase | CTP + Ethanolamine phosphate + H+ -> CDPethanolamine + Diphosphate | cytosol | 2.7.7.14 | PCYT2 | -
ethanolamine phosphotransferase | CDPethanolamine + diacylglycerol (homo sapiens) -> CMP + H+ + phosphatidylethanolamine (homo sapiens) | cytosol | 2.7.8.1 | CEPT1 | -
choline phosphate cytididyltransferase | Choline phosphate + CTP + H+ -> CDPcholine + Diphosphate | cytosol | 2.7.7.15 | (PCYT1A) or (PCYT1B) | -
phospholipase A2 | H2O + Phosphatidylcholine (homo sapiens) -> R total 2 position + H+ + lysophosphatidylcholine (homo sapiens) | cytosol | 3.1.1.4 | (PLA2G6) or (PLA2G2A) or (PLA2G6) | -
lysophospholipase | H2O + lysophosphatidylcholine (homo sapiens) -> R total + sn-Glycero-3-phosphocholine + H+ | cytosol | - | (PLA2G4A) or (CLC) or (LGALS13) | -
Glycerophosphodiester phosphodiesterase (Glycerophosphocholine) | sn-Glycero-3-phosphocholine + H2O -> Choline + Glycerol 3-phosphate + H+ | cytosol | 3.1.4.46 | - | -

Subsystem: Glycerophospholipid Metabolism